One subsystem of AGORA2 Salmonella enterica subsp enterica serovar Agona str 24 H 04, a genome-scale metabolic model of Salmonella enterica subsp enterica serovar Agona str 24 H 04, version 2.01: 3 reactions and 2 genes.

reaction | equation | compartment | EC | gene rule | PMID
Glycodeoxycholate hydrolysis by bile salt hydrolase (EC 3.5.1.24), periplasmatic | Glycodeoxycholic Acid + Water => deoxycholic acid + Glycine + proton | periplasm | - | - | -
rxn03289 | 3alpha,7alpha,12alpha,24-Tetrahydroxy-5beta-cholestanoyl-CoA + Nicotinamide adenine dinucleotide <=> 3alpha,7alpha,12alpha-trihydroxy-24-oxo-5beta-cholestan-26-oyl-CoA(4-) + proton + Nicotinamide adenine dinucleotide - reduced | cytosol | - | SA24_RS22980 or SA24_RS25320 | -
Taurodeoxycholate hydrolysis by bile salt hydrolase (EC 3.5.1.24), periplasmatic | Water + Taurodeoxycholic acid => deoxycholic acid + Taurine | periplasm | - | - | -

Subsystem: Bile acid metabolism